Reactions with no subsystem in an organism or community that the file does not name (part 2 of 5)
Subsystem of Sediminibacterium (asaldivar93/cobra), a genome-scale metabolic model of an organism or community that the file does not name. It holds 1077 reactions and 2517 genes.

- (S)-S-adenosyl-L-methionine + 2-heptaprenyl-3-methyl-5-hydroxy-6-methoxy-1,4-benzoquinol <=> H+ + 2-[(2E,6E,10E,14E,18E,22E)-3,7,11,15,19,23,27-heptamethyloctacosa-2,6,10,14,18,22,26-heptaen-1-yl]-5,6-dimethoxy-3-methylbenzene-1,4-diol + S-Adenosyl-L-homocysteine in the cytosol. _RXN_9229, no gene assigned.
- (S)-S-adenosyl-L-methionine + 2-[(2E,6E,10E,14E,18E,22E)-3,7,11,15,19,23,27-heptamethyloctacosa-2,6,10,14,18,22,26-heptaen-1-yl]-6-methoxybenzene-1,4-diol <=> H+ + 2-methoxy-3-methyl-6-all-trans-heptaprenyl-1,4-benzoquinol + S-Adenosyl-L-homocysteine in the cytosol. _RXN_9227, no gene assigned.
- (S)-S-adenosyl-L-methionine + 2-heptaprenyl-6-hydroxyphenol <=> H+ + 2-[(2E,6E,10E,14E,18E,22E)-3,7,11,15,19,23,27-heptamethyloctacosa-2,6,10,14,18,22,26-heptaen-1-yl]-6-methoxyphenol + S-Adenosyl-L-homocysteine in the cytosol. _RXN_9225, no gene assigned.
- (S)-S-adenosyl-L-methionine + 2-methoxy-6-[(2E,6E,10E,14E,18E,22E,26E,30E)-3,7,11,15,19,23,27,31,35-nonamethylhexatriaconta-2,6,10,14,18,22,26,30,34-nonaen-1-yl]benzene-1,4-diol <=> H+ + 2-methoxy-3-methyl-6-all-trans-nonaprenyl-1,4-benzoquinol + S-Adenosyl-L-homocysteine in the cytosol. _RXN_9242, no gene assigned.
- (S)-S-adenosyl-L-methionine + 3-demethylubiquinol-9 <=> H+ + 2,3-dimethoxy-5-methyl-6-[(2E,6E,10E,14E,18E,22E,26E,30E)-3,7,11,15,19,23,27,31,35-nonamethylhexatriaconta-2,6,10,14,18,22,26,30,34-nonaen-1-yl]benzene-1,4-diol + S-Adenosyl-L-homocysteine in the cytosol. _21164_RXN, encoded by G-10586.
- (S)-S-adenosyl-L-methionine + 2-nonaprenyl-6-hydroxyphenol <=> H+ + 2-methoxy-6-(all-trans-nonaprenyl)phenol + S-Adenosyl-L-homocysteine in the cytosol. _RXN_9240, no gene assigned.
- (S)-S-adenosyl-L-methionine + 2-decaprenyl-5-hydroxy-6-methoxy-3-methyl-1,4-benzoquinol <=> H+ + Q10h2 + S-Adenosyl-L-homocysteine in the cytosol. _RXN_9237, encoded by HS05632 or G-55027.
- (S)-S-adenosyl-L-methionine + 2-[(2E,6E,10E,14E,18E,22E,26E,30E,34E)-3,7,11,15,19,23,27,31,35,39-decamethyltetraconta-2,6,10,14,18,22,26,30,34,38-decaen-1-yl]-6-methoxybenzene-1,4-diol <=> H+ + 2-decaprenyl-6-methoxy-3-methyl-1,4-benzoquinol + S-Adenosyl-L-homocysteine in the cytosol. _RXN_9235, encoded by HS03347 or G-55028.
- (S)-S-adenosyl-L-methionine + 2-decaprenyl-6-hydroxyphenol <=> H+ + 2-[(2E,6E,10E,14E,18E,22E,26E,30E,34E)-3,7,11,15,19,23,27,31,35,39-decamethyltetraconta-2,6,10,14,18,22,26,30,34,38-decaen-1-yl]-6-methoxyphenol + S-Adenosyl-L-homocysteine in the cytosol. _RXN_9233, encoded by G-55027.
- (S)-S-adenosyl-L-methionine + Malonyl-[acyl-carrier protein] <=> Malonyl-[acp] methyl ester + S-Adenosyl-L-homocysteine in the cytosol. _RXN_11475, encoded by EG10119.
- (S)-S-adenosyl-L-methionine + 2-Octaprenyl-3-methyl-5-hydroxy-6-methoxy-1,4-benzoquinol <=> H+ + Ubiquinol-8 + S-Adenosyl-L-homocysteine in the cytosol. _DHHB_METHYLTRANSFER_RXN, encoded by EG11143.
- (S)-S-adenosyl-L-methionine + NNXVOJHDIACVHI-DLNMIVMTSA-H <=> Precorrin 8 + S-Adenosyl-L-homocysteine + 2 H+ in the cytosol. _RXN_13826, encoded by G-489.
- (S)-S-adenosyl-L-methionine + Precorrin 6B + H+ <=> NNXVOJHDIACVHI-DLNMIVMTSA-H + S-Adenosyl-L-homocysteine + CO2 in the cytosol. _RXN_13824, encoded by G-489.
- (S)-S-adenosyl-L-methionine + 3,3',3'',3'''-[(12S,13S)-3,8,13,17-tetrakis(carboxymethyl)-13-methyl-5,10,12,13,20,24-hexahydroporphyrin-2,7,12,18-tetrayl]tetrapropanoic acid <=> S-Adenosyl-L-homocysteine + Dihydrosirohydrochlorin in the cytosol. _RXN_8675, encoded by G-508 or STM3477 or G-9411 or G3O-32035 or EG10188.
- Precorrin 5 + (S)-S-adenosyl-L-methionine + H2O <=> Acetate + S-Adenosyl-L-homocysteine + Precorrin 6A + 2 H+ in the cytosol. _R322_RXN, encoded by G-499.
- (S)-S-adenosyl-L-methionine + Precorrin 4 <=> Precorrin 5 + S-Adenosyl-L-homocysteine + H+ in the cytosol. _211133_RXN, encoded by G-498.
- (S)-S-adenosyl-L-methionine + Precorrin 3B <=> 2 H+ + Precorrin 4 + S-Adenosyl-L-homocysteine in the cytosol. _211131_RXN, encoded by G-497.
- (S)-S-adenosyl-L-methionine + Dihydrosirohydrochlorin <=> H+ + S-Adenosyl-L-homocysteine + Precorrin 3 A in the cytosol. _211130_RXN, encoded by G-509.
- (S)-S-adenosyl-L-methionine + Uroporphyrinogen III <=> H+ + S-Adenosyl-L-homocysteine + 3,3',3'',3'''-[(12S,13S)-3,8,13,17-tetrakis(carboxymethyl)-13-methyl-5,10,12,13,20,24-hexahydroporphyrin-2,7,12,18-tetrayl]tetrapropanoic acid in the cytosol. _UROPORIIIMETHYLTRANSA_RXN, encoded by G-508 or G-9411 or STM3477 or G3O-32035 or EG10188.
- (S)-S-adenosyl-L-methionine + a cis,cis-delta19-37-C56:2-[acp] + H2O <=> a cis-delta19-37-hydroxy-38-methyl-C57:1-[acp] + S-Adenosyl-L-homocysteine + H+ in the cytosol. _RXN1G_2527, encoded by G185E-4785.
- (S)-S-adenosyl-L-methionine + a trans-delta18-37-hydroxy-20,38-dimethyl-C58:1-[acp] <=> a trans-delta18-37-methoxy-20,38-dimethyl-C58:1-[acp] + S-Adenosyl-L-homocysteine + H+ in the cytosol. _RXN_15342, encoded by G185E-4786.
- (S)-S-adenosyl-L-methionine + a cis-delta19-37-hydroxy-38-methyl-C57:1-[acp] <=> a cis-delta19-37-methoxy-38-methyl-C57:1-[acp] + S-Adenosyl-L-homocysteine + H+ in the cytosol. _RXN_15340, encoded by G185E-4786.
- (S)-S-adenosyl-L-methionine + a cis-delta21-39-hydroxy-40-methyl-C59:1-[acp] <=> a trans-delta20-39-hydroxy-40-methyl-C60:1-[acp] + S-Adenosyl-L-homocysteine + H+ in the cytosol. _RXN1G_3660, encoded by G185E-4788.
- (S)-S-adenosyl-L-methionine + a cis-delta21-39-oxo-40-methyl-C59:1-[acp] <=> a cis-keto-C60-meroacyl-[acp] + S-Adenosyl-L-homocysteine + H+ in the cytosol. _RXN1G_3641, encoded by G185E-4787.
- (S)-S-adenosyl-L-methionine + a cis,cis-delta21,39-C58:2-[acp] + H2O <=> a cis-delta21-39-hydroxy-40-methyl-C59:1-[acp] + S-Adenosyl-L-homocysteine + H+ in the cytosol. _RXN1G_3613, encoded by G185E-4785.
- (S)-S-adenosyl-L-methionine + a trans-delta18-37-methoxy-20,38-dimethyl-C58:1-[acp] <=> a trans-methoxy-C60-meroacyl-[acp] + S-Adenosyl-L-homocysteine + H+ in the cytosol. _RXN1G_3256, encoded by G185E-4635.
- (S)-S-adenosyl-L-methionine + a cis-delta19-37-hydroxy-38-methyl-C57:1-[acp] <=> a trans-delta18-37-hydroxy-20,38-dimethyl-C58:1-[acp] + S-Adenosyl-L-homocysteine + H+ in the cytosol. _RXN1G_3232, encoded by G185E-4788.
- (S)-S-adenosyl-L-methionine + a cis-delta19-37-methoxy-38-methyl-C57:1-[acp] <=> a cis-methoxy-C59-meroacyl-[acp] + S-Adenosyl-L-homocysteine + H+ in the cytosol. _RXN1G_2544, encoded by G185E-4787.
- 2 (S)-S-adenosyl-L-methionine + a cis,cis-delta19,31-C50:2-[acp] <=> 2 S-Adenosyl-L-homocysteine + 2 H+ + a C52-alpha-meroacyl-[acp] in the cytosol. _RXN1G_45, encoded by G185E-4787 or G185E-4597.
- (S)-S-adenosyl-L-methionine + Demethylated-methyl-acceptors <=> S-Adenosyl-L-homocysteine + Methylated-methyl-acceptors + H+ in the cytosol. _RXN_7605, no gene assigned.
- S-Adenosyl-L-homocysteine + H2O <=> L-Homocysteine + Adenosine in the cytosol. _ADENOSYLHOMOCYSTEINASE_RXN, encoded by G-6562 or HS02273.
- 5 Methyltetrahydropteroyltri L glutamate + L-Homocysteine => Tetrahydropteroyltri L glutamate + L-Methionine in the cytosol. _HOMOCYSMET_RXN, encoded by YER091C or G-7121 or AT5G17920 or AT3G03780 or G-9131 or G18NG-10711 or G-11130 or EG10584.
- (S)-S-adenosyl-L-methionine + L-Tyrosine + NADPH <=> Dehydroglycine + P-Cresol + 5'-Deoxyadenosine + L-Methionine + NADP+ + H+ in the cytosol. _RXN_11319, encoded by EG11590.
- (S)-S-adenosyl-L-methionine + De-hypoxanthine futalosine <=> Cyclic de-hypoxanthine futalosine + L-Methionine + 5'-Deoxyadenosine + H+ in the cytosol. _RXN_10620, encoded by G-11331 or G-17732 or G-17740 or G-17741 or G-17744.
- (S)-S-adenosyl-L-methionine + 1-O-(methylphosphinato)-5-O-phosphonato-alpha-D-ribofuranose + A(H2) <=> 5-phosphonato-alpha-D-ribose cyclic-1,2-phosphate + Methane + 5'-Deoxyadenosine + L-Methionine + H+ + A in the cytosol. _RXN0_6734, encoded by EG10719.
- 1-Octanol + A <=> Octanal + A(H2) in the cytosol. _R221_RXN, encoded by G-111.
- Octanal + NAD+ + H2O => Octanoate (n-C8:0) + NADH + 2 H+ in the cytosol. _R222_RXN, encoded by HS01061 or HS06992 or G-112.
- Octanoate (n-C8:0) + ATP + CoA <=> Octanoyl-CoA (n-C8:0CoA) + AMP + Diphosphate in the cytosol. _R223_RXN, encoded by G-113 or G-14690 or YER015W.
- Octanoyl-CoA (n-C8:0CoA) + Malonyl-[acyl-carrier protein] + H+ => 3-Oxodecanoyl-[acyl-carrier protein] + CO2 + CoA in the cytosol. _RXN_13613, encoded by G-15305.
- 2-methoxy-3-methyl-6-all-trans-heptaprenyl-1,4-benzoquinol + O2 + A(H2) <=> 2-heptaprenyl-3-methyl-5-hydroxy-6-methoxy-1,4-benzoquinol + H2O + A in the cytosol. _RXN_9228, no gene assigned.
- 2-methoxy-3-methyl-6-all-trans-nonaprenyl-1,4-benzoquinol + O2 + A(H2) <=> 3-demethylubiquinol-9 + H2O + A in the cytosol. _RXN_9243, encoded by G-10591 or G-10592.
- 2-decaprenyl-6-methoxy-3-methyl-1,4-benzoquinol + O2 + A(H2) <=> 2-decaprenyl-5-hydroxy-6-methoxy-3-methyl-1,4-benzoquinol + H2O + A in the cytosol. _RXN_9236, encoded by HS09521 or G-55031.
- an epoxyqueuosine at position 34 of a tRNA containing GUN anticodon + A(H2) <=> a queuosine34 in tRNA + A + H2O in the cytosol. _RXN_12104, encoded by G12WB-675 or HP0100 or G7843.
- 2-Octaprenyl-3-methyl-6-methoxy- 1,4-benzoquinol + O2 + A(H2) <=> 2-Octaprenyl-3-methyl-5-hydroxy-6-methoxy-1,4-benzoquinol + H2O + A in the cytosol. _OCTAPRENYL_METHYL_METHOXY_BENZOQ_OH_RXN, encoded by G-55024 or G6365.
- Tyramine + A + H2O => 4-Hydroxyphenylacetaldehyde + A(H2) + Ammonia in the cytosol. _RXN_15198, no gene assigned.
- a trans-delta20-39-hydroxy-40-methyl-C60:1-[acp] + A <=> a trans-delta20-39-oxo-40-methyl-C60:1-[acp] + A(H2) in the cytosol. _RXN_15339, encoded by G185E-4279.
- a cis-delta21-39-hydroxy-40-methyl-C59:1-[acp] + A <=> a cis-delta21-39-oxo-40-methyl-C59:1-[acp] + A(H2) in the cytosol. _RXN_15338, encoded by G185E-4279.
- 3-oxo-C87-trans-keto-mycolate-pks13 + A(H2) <=> C87-trans-keto-mycolate-pks13 + A in the cytosol. _RXN1G_1530, encoded by G185E-6745.
- 3-oxo-C86-cis-keto-mycolate-pks13 + A(H2) <=> C86-cis-keto-mycolate-pks13 + A in the cytosol. _RXN1G_1529, encoded by G185E-6745.
- 3-oxo-C86-trans-methoxy-mycolate-pks13 + A(H2) <=> C86-trans-methoxy-mycolate-pks13 + A in the cytosol. _RXN1G_1528, encoded by G185E-6745.
- 3-oxo-C85-cis-methoxy-mycolate-pks13 + A(H2) <=> C85-cis-methoxy-mycolate-pks13 + A in the cytosol. _RXN1G_1527, encoded by G185E-6745.
- 3-oxo-C78-alpha-mycolate-pks13 + A(H2) <=> C78-alpha-mycolate-pks13 + A in the cytosol. _RXN1G_1486, encoded by G185E-6745.
- (S)-2-Acetolactate + A + H+ => Diacetyl + CO2 + A(H2) in the cytosol. _RXN_6081, no gene assigned.
- Diacetyl + NADH + H+ => R Acetoin + NAD+ in the cytosol. _RXN_11036, encoded by YAL060W.
- R Acetoin + NADH + H+ <=> (2R,3R)-butane-2,3-diol + NAD+ in the cytosol. _RR_BUTANEDIOL_DEHYDROGENASE_RXN, encoded by YAL060W.
- R Acetoin + NADH + H+ <=> (2R,3S)-butane-2,3-diol + NAD+ in the cytosol. _RXN_11035, encoded by G-6713 or G-17774.
- (3S)-3-hydroxybutan-2-one + NADH + H+ <=> (2R,3S)-butane-2,3-diol + NAD+ in the cytosol. _RXN_11034, encoded by YAL060W.
- Diacetyl + NADH + H+ => (3S)-3-hydroxybutan-2-one + NAD+ in the cytosol. _RXN_11032, encoded by G-6713 or G-6763 or G-17774 or EG12133.
- (3S)-3-hydroxybutan-2-one + NADH + H+ <=> (2S,3S)-butane-2,3-diol + NAD+ in the cytosol. _SS_BUTANEDIOL_DEHYDROGENASE_RXN, encoded by G-6763 or G-6731 or G-17774.
- A(H2) + Ammonia + O2 => H2O + Hydroxylamine + A in the cytosol. _AMONITRO_RXN, encoded by G-2945 or G-2943 or G-2941 or G-15275 or G-2863 or G-15274 or G-2862 or G-15273 or G-2841.
- C78-alpha-mycolate-pks13 + CPD1G-69 <=> 6-O-mycolyl-beta-D-mannopyranosyl-1-phosphoheptaprenol + PKS13 in the cytosol. _RXN1G_288, encoded by G185E-8098.
- 6-O-mycolyl-beta-D-mannopyranosyl-1-phosphoheptaprenol + Alpha,alpha'-Trehalose 6-phosphate <=> 6'-O-mycolyltrehalose-6'phosphate + CPD1G-69 in the cytosol. _RXN1G_807, encoded by G185E-5399.
- 6-O-trans-keto-mycolyl-beta-D-mannopyranosyl-1-phosphoheptaprenol + Alpha,alpha'-Trehalose 6-phosphate <=> 6-O-trans-keto-mycolyl-trehalose 6-phosphate + CPD1G-69 in the cytosol. _RXN1G_811, encoded by G185E-5399.
- 6-O-cis-keto-mycolyl-beta-D-mannopyranosyl-1-phosphoheptaprenol + Alpha,alpha'-Trehalose 6-phosphate <=> 6-O-cis-keto-mycolyl-trehalose 6-phosphate + CPD1G-69 in the cytosol. _RXN1G_810, encoded by G185E-5399.
- 6-O-trans-methoxy-mycolyl-beta-D-mannopyranosyl-1-phosphoheptaprenol + Alpha,alpha'-Trehalose 6-phosphate <=> 6-O-trans-methoxy-mycolyl-trehalose 6-phosphate + CPD1G-69 in the cytosol. _RXN1G_809, encoded by G185E-5399.
- 6-O-cis-methoxy-mycolyl-beta-D-mannopyranosyl-1-phosphoheptaprenol + Alpha,alpha'-Trehalose 6-phosphate <=> 6-O-cis-methoxy-mycolyl-trehalose 6-phosphate + CPD1G-69 in the cytosol. _RXN1G_808, encoded by G185E-5399.
- C87-trans-keto-mycolate-pks13 + CPD1G-69 <=> 6-O-trans-keto-mycolyl-beta-D-mannopyranosyl-1-phosphoheptaprenol + PKS13 in the cytosol. _RXN1G_292, encoded by G185E-8098.
- C86-cis-keto-mycolate-pks13 + CPD1G-69 <=> 6-O-cis-keto-mycolyl-beta-D-mannopyranosyl-1-phosphoheptaprenol + PKS13 in the cytosol. _RXN1G_291, encoded by G185E-8098.
- C86-trans-methoxy-mycolate-pks13 + CPD1G-69 <=> 6-O-trans-methoxy-mycolyl-beta-D-mannopyranosyl-1-phosphoheptaprenol + PKS13 in the cytosol. _RXN1G_290, encoded by G185E-8098.
- C85-cis-methoxy-mycolate-pks13 + CPD1G-69 <=> 6-O-cis-methoxy-mycolyl-beta-D-mannopyranosyl-1-phosphoheptaprenol + PKS13 in the cytosol. _RXN1G_289, encoded by G185E-8098.
- CPD1G-360 + 2-carboxyhexacosanoyl-CoA + PKS13 <=> 3-oxo-C86-cis-keto-mycolate-pks13 + CO2 + CoA + AMP in the cytosol. _RXN1G_296, no gene assigned.
- CPD1G-252 + 2-carboxyhexacosanoyl-CoA + PKS13 <=> 3-oxo-C86-trans-methoxy-mycolate-pks13 + CO2 + CoA + AMP in the cytosol. _RXN1G_295, no gene assigned.
- CPD1G-408 + 2-carboxyhexacosanoyl-CoA + PKS13 <=> 3-oxo-C87-trans-keto-mycolate-pks13 + CO2 + CoA + AMP in the cytosol. _RXN1G_297, no gene assigned.
- CPD1G-204 + 2-carboxyhexacosanoyl-CoA + PKS13 <=> 3-oxo-C85-cis-methoxy-mycolate-pks13 + CoA + AMP + CO2 in the cytosol. _RXN1G_98, no gene assigned.
- CPD1G-124 + 2-carboxyhexacosanoyl-CoA + PKS13 <=> 3-oxo-C78-alpha-mycolate-pks13 + AMP + CoA + CO2 in the cytosol. _RXN1G_181, no gene assigned.
- 6-O-cis-methoxy-mycolyl-trehalose 6-phosphate + H2O => CPD1G-1345 + Phosphate in the cytosol. _RXN1G_1436, encoded by G185E-6208 or G185E-7677.
- Mycobacterial-Arabinogalactans + CPD1G-1345 <=> arabinogalactan-cis-methoxy-mycolate + (Glc)2 in the cytosol. _RXN1G_1634, encoded by G185E-8100 or G185E-6081 or G185E-4246.
- Mycobacterial-Arabinogalactans + CPD1G-1354 <=> arabinogalactan-trans-keto-mycolate + (Glc)2 in the cytosol. _RXN1G_1637, encoded by G185E-8100 or G185E-6081 or G185E-4246.
- Mycobacterial-Arabinogalactans + CPD1G-1353 <=> arabinogalactan-cis-keto-mycolate + (Glc)2 in the cytosol. _RXN1G_1636, encoded by G185E-8100 or G185E-6081 or G185E-4246.
- Mycobacterial-Arabinogalactans + CPD1G-1346 <=> arabinogalactan-trans-methoxy-mycolate + (Glc)2 in the cytosol. _RXN1G_1635, encoded by G185E-8100 or G185E-6081 or G185E-4246.
- Mycobacterial-Arabinogalactans + CPD1G-1344 <=> CPD1G-1531 + (Glc)2 in the cytosol. _RXN1G_1633, encoded by G185E-8100 or G185E-6081 or G185E-4246.
- CPD1G-855 + (Glc)2 => 2 CPD1G-1354 in the cytosol. _RXN1G_1152, encoded by G185E-8100 or G185E-6081 or G185E-4246.
- 6-O-trans-methoxy-mycolyl-trehalose 6-phosphate + H2O => CPD1G-1346 + Phosphate in the cytosol. _RXN1G_1437, encoded by G185E-6208 or G185E-7677.
- 6-O-cis-keto-mycolyl-trehalose 6-phosphate + H2O => CPD1G-1353 + Phosphate in the cytosol. _RXN1G_1438, encoded by G185E-6208 or G185E-7677.
- 6-O-trans-keto-mycolyl-trehalose 6-phosphate + H2O => CPD1G-1354 + Phosphate in the cytosol. _RXN1G_1439, encoded by G185E-6208 or G185E-7677.
- 6'-O-mycolyltrehalose-6'phosphate + H2O => CPD1G-1344 + Phosphate in the cytosol. _RXN1G_1435, encoded by G185E-6208 or G185E-7677.
- 2 CPD1G-1344 => 6-O-[(11E)-3-hydroxy-2-tetradecyloctadec-11-enoyl]-alpha-D-glucopyranosyl 6-O-[(11E)-3-hydroxy-2-tetradecyloctadec-11-enoyl]-alpha-D-glucopyranoside + (Glc)2 in the cytosol. _RXN1G_874, encoded by G185E-8100 or G185E-6081 or G185E-4246.
- a trans-delta20-39-oxo-40-methyl-C60:1-[acp] <=> a trans-keto-C61-meroacyl-[acp] in the cytosol. _RXN1G_3667, encoded by G185E-4635.
- a trans-keto-C61-meroacyl-[acp] + ATP + H2O <=> CPD1G-408 + Diphosphate + Acyl carrier protein in the cytosol. _RXN1G_4143, encoded by G185E-8097.
- UDP-N-acetyl-D-glucosamine + (R)-3-Hydroxytetradecanoyl-[acyl-carrier protein] <=> UDP-3-O-(3-hydroxytetradecanoyl)-N-acetylglucosamine + Acyl carrier protein in the cytosol. _UDPNACETYLGLUCOSAMACYLTRANS_RXN, encoded by EG10545.
- (R)-3-Hydroxytetradecanoyl-[acyl-carrier protein] + UDP-3-O-[(3R)-3-hydroxytetradecanoyl]-alpha-D-glucosamine <=> UDP-2,3-bis(3-hydroxytetradecanoyl)glucosamine + Acyl carrier protein + H+ in the cytosol. _UDPHYDROXYMYRGLUCOSAMNACETYLTRANS_RXN, encoded by EG10316.
- Cis-hexadec-9-enoyl-[acyl-carrier protein] (n-C16:1) + Malonyl-[acyl-carrier protein] + H+ <=> 3-oxo-cis-vaccenoyl-ACPs + CO2 + Acyl carrier protein in the cytosol. _231179_RXN, encoded by EG12606.
- 3-oxo-cis-vaccenoyl-ACPs + NADPH + H+ <=> (R)-3-hydroxy-cis-vacc-11-enoyl-[acyl-carrier protein] + NADP+ in the cytosol. _RXN_9556, encoded by EG11318.
- (R)-3-hydroxy-cis-vacc-11-enoyl-[acyl-carrier protein] <=> a ( 2-trans-11-cis)-octadeca-2,11-dienoyl-[acyl-carrier protein] + H2O in the cytosol. _RXN_9557, encoded by EG11284.
- Octadecanoyl-ACP (n-C18:0ACP) + H2O <=> Octadecanoate (n-C18:0) + Acyl carrier protein + H+ in the cytosol. _RXN_9548, no gene assigned.
- Palmitoyl-ACP (n-C16:0ACP) + Malonyl-[acyl-carrier protein] + H+ <=> 3-Ketostearoyl-[acp] + CO2 + Acyl carrier protein in the cytosol. _RXN_9632, encoded by G-10790 or G185E-6762.
- 3-Ketostearoyl-[acp] + NADPH + H+ <=> (R)-3-Hydroxyoctadecanoyl-[acyl-carrier protein] + NADP+ in the cytosol. _RXN_9633, encoded by AT1G24360 or G185E-6762.
- (R)-3-Hydroxyoctadecanoyl-[acyl-carrier protein] <=> Trans-octadec-2-enoyl-[acyl-carrier protein] + H2O in the cytosol. _RXN_9634, encoded by G185E-6762.
- Trans-octadec-2-enoyl-[acyl-carrier protein] + NADH + H+ <=> Octadecanoyl-ACP (n-C18:0ACP) + NAD+ in the cytosol. _RXN_9635, encoded by G-10792 or G185E-6762.
- Octadecanoyl-ACP (n-C18:0ACP) + Malonyl-CoA + H+ <=> 3-oxo-arachidoyl-ACPs + CO2 + CoA in the cytosol. _RXN1G_368, encoded by G185E-6762.
- 3-oxo-arachidoyl-ACPs + NADPH + H+ <=> R-3-hydroxyarachidoyl-ACPs + NADP+ in the cytosol. _RXN1G_349, encoded by G185E-6762.
- R-3-hydroxyarachidoyl-ACPs <=> a trans-eicos-2-enoyl-[acp] + H2O in the cytosol. _RXN1G_320, encoded by G185E-6762.
- a trans-eicos-2-enoyl-[acp] + NADH + H+ <=> Arachidoyl-ACPs + NAD+ in the cytosol. _RXN1G_395, encoded by G185E-6762.
- Arachidoyl-ACPs + Malonyl-CoA + H+ <=> 3-oxo-behenoyl-ACPs + CO2 + CoA in the cytosol. _RXN1G_445, encoded by G185E-6762.
- 3-oxo-behenoyl-ACPs + NADPH + H+ <=> R-3-hydroxybehenoyl-ACPs + NADP+ in the cytosol. _RXN1G_469, encoded by G185E-6762.
- R-3-hydroxybehenoyl-ACPs <=> a trans-docos-2-enoyl-[acp] + H2O in the cytosol. _RXN1G_363, encoded by G185E-4778 or G185E-4777 or G185E-6762.
- a trans-docos-2-enoyl-[acp] <=> a cis-docos-3-enoyl-[acp] in the cytosol. _RXN1G_30, encoded by G185E-5309 or G185E-5308.
- a cis-docos-3-enoyl-[acp] + Malonyl-[acyl-carrier protein] + H+ <=> a cis-delta5-3-oxo-C24:1-[acp] + Acyl carrier protein + CO2 in the cytosol. _RXN1G_26, encoded by G185E-6461.
- Cis-hexadec-9-enoyl-[acyl-carrier protein] (n-C16:1) + H2O <=> 16:1 + Acyl carrier protein + H+ in the cytosol. _RXN_9550, encoded by AT1G08510 or EG11542.
- Cis-dodec-5-enoyl-[acyl-carrier protein] (n-C12:1) + Malonyl-[acyl-carrier protein] + H+ <=> 3-oxo-cis-D7-tetradecenoyl-ACPs + Acyl carrier protein + CO2 in the cytosol. _RXN_10654, encoded by EG10274.
- 3-oxo-cis-D7-tetradecenoyl-ACPs + NADPH + H+ <=> 3-hydroxy-cis-D7-tetraecenoyl-ACPs + NADP+ in the cytosol. _RXN_10655, encoded by EG11318.
- 3-hydroxy-cis-D7-tetraecenoyl-ACPs <=> a (2E,7Z)-tetradeca-2,7-dienoyl-[acp] + H2O in the cytosol. _RXN_10656, encoded by EG11284.
- a (2E,7Z)-tetradeca-2,7-dienoyl-[acp] + NADH + H+ <=> Cis-Delta7-tetradecenoyl-ACPs + NAD+ in the cytosol. _RXN_10657, encoded by EG11528.
- Cis-Delta7-tetradecenoyl-ACPs + Malonyl-[acyl-carrier protein] + H+ <=> 3-oxo-cis-D9-hexadecenoyl-ACPs + Acyl carrier protein + CO2 in the cytosol. _RXN_10658, encoded by EG10274.
- 3-oxo-cis-D9-hexadecenoyl-ACPs + NADPH + H+ <=> 3-hydroxy-cis-D9-hexaecenoyl-ACPs + NADP+ in the cytosol. _RXN_10659, encoded by EG11318.
- 3-hydroxy-cis-D9-hexaecenoyl-ACPs <=> Trans-3-cis-9-palmitoleoyl-[acyl-carrier protein] + H2O in the cytosol. _RXN_10660, encoded by EG11284.
- Trans-3-cis-9-palmitoleoyl-[acyl-carrier protein] + NADH + H+ <=> Cis-hexadec-9-enoyl-[acyl-carrier protein] (n-C16:1) + NAD+ in the cytosol. _RXN_10661, encoded by EG11528.
- Pimeloyl-[acyl-carrier protein] + L-Alanine + H+ <=> 8-Amino-7-oxononanoate + CO2 + Acyl carrier protein in the cytosol. _RXN_11484, encoded by G-318 or EG10121.
- (S)-S-adenosyl-L-methionine + 8-Amino-7-oxononanoate => S-Adenosyl-4-methylthio-2-oxobutanoate + (7R,8S)-7,8-diaminononanoic acid in the cytosol. _DAPASYN_RXN, encoded by G-12146 or EG10117.
- (7R,8S)-7,8-diaminononanoic acid + CO2 + ATP <=> (+)-dethiobiotin + Phosphate + ADP + 3 H+ in the cytosol. _DETHIOBIOTIN_SYN_RXN, encoded by EG10120 or G-300.
- (S)-S-adenosyl-L-methionine + S-sulfanyl-[sulfur acceptor] + (+)-dethiobiotin + 2 Reduced ferredoxin + H+ => Unsulfurated-Sulfur-Acceptors + 6-[(4R,5R)-2-oxo-5-(sulfanylmethyl)imidazolidin-4-yl]hexanoic acid + 5'-Deoxyadenosine + L-Methionine + 2 Oxidized ferredoxin in the cytosol. _RXN_17472, encoded by G-80657 or G-301 or AT2G43360 or EG10118.
- (S)-S-adenosyl-L-methionine + 5-Aminoimidazole ribonucleotide <=> 4-Amino-2-methyl-5-phosphomethylpyrimidine + 5'-Deoxyadenosine + L-Methionine + Formate + Carbon monoxide + 3 H+ in the cytosol. _PYRIMSYN1_RXN, encoded by AT2G29630 or G-11356 or BSU08790 or EG11585.
- 4-Amino-2-methyl-5-phosphomethylpyrimidine + ATP <=> 2-Methyl-4-amino-5-hydroxymethylpyrimidine diphosphate + ADP in the cytosol. _PYRIMSYN3_RXN, encoded by AT1G22940 or BSU11710 or G3O-33466 or G3O-34143 or G7135.
- (2R,5Z)-4-methyl-5-[2-(phosphonatooxy)ethylidene]-2,5-dihydro-1,3-thiazole-2-carboxylate + 2-Methyl-4-amino-5-hydroxymethylpyrimidine diphosphate + 2 H+ <=> Thiamin monophosphate + CO2 + Diphosphate in the cytosol. _RXN_12611, encoded by EG11586.
- Thiamin monophosphate + ATP => Thiamine diphosphate + ADP in the cytosol. _THI_P_KIN_RXN, encoded by BSU05900 or G6234.
- 1.615e-07 Thiamine diphosphate [cytosol] + 1.615e-07 Riboflavin [cytosol] + 6.3e-11 Adenosylcobalamin [cytosol] + 2.2e-07 Ubiquinol [intramembrane] + 3.38667e-07 CoA [cytosol] + 2.2e-07 FMN [cytosol] + 2.21e-07 10-Formyltetrahydrofolate [cytosol] + 2.21e-07 FAD [cytosol] + 2.23e-07 2-Octaprenylphenol [cytosol] + 2.23e-07 5,10-Methylenetetrahydrofolate [cytosol] + 2.23e-07 Pyridoxal 5'-phosphate [cytosol] + 2.21e-07 (S)-S-adenosyl-L-methionine [cytosol] + 2.23e-07 5,6,7,8-Tetrahydrofolate [cytosol] + 1e-07 Menaquinol [intramembrane] + 2.2e-07 Protoheme [cytosol] => Cofactors [cytosol]. _BM_Cofactors, no gene assigned.
- 5'-Deoxyadenosine + H2O => 5'-deoxyribose + Adenine in the cytosol. _RXN0_6550, encoded by G-80672 or EG11090.
- ATP + 5'-deoxyribose <=> ADP + 5-Deoxy-alpha-D-ribose-1-phosphate + H+ in the cytosol. _RXN_21317, encoded by G-80671.
- 5-Deoxy-alpha-D-ribose-1-phosphate <=> 5-deoxyribulose 1-phosphate in the cytosol. _RXN_21315, encoded by G-80670 or G-15512.
- H+ + Formate => CO2 + H2 in the cytosol. _FHLMULTI_RXN, encoded by EG10285 or EG10478 or EG10475 or EG10480 or EG10479 or EG10476 or EG10477. Closed in the default model.
- N1-(5-Phospho-D-ribosyl)glycinamide + Formate + ATP => H+ + N2-Formyl-N1-(5-phospho-D-ribosyl)glycinamide + ADP + Phosphate in the cytosol. _GARTRANSFORMYL2_RXN, encoded by G-11184 or EG11809.
- Formate + CTP + H+ => DCTP + CO2 + H2O in the cytosol. _RXN0_723, encoded by EG11417.
- DCDP + ATP <=> DCTP + ADP in the cytosol. _DCDPKIN_RXN, encoded by HS04463 or HS00300 or AT4G09320 or YKL067W or EG10650 or EG10032.
- H+ + H2O + DCTP => Ammonia + DUTP in the cytosol. _DCTP_DEAM_RXN, encoded by G-12116 or EG11418.
- DUDP + ATP <=> DUTP + ADP in the cytosol. _DUDPKIN_RXN, encoded by HS04463 or HS00300 or AT4G09320 or YKL067W or EG10650.
- DUTP + H2O => H+ + DUMP + Diphosphate in the cytosol. _DUTP_PYROP_RXN, encoded by G-12118 or HS05235 or AT3G46940 or G7164 or EG10251.
- DUMP + 5,10-Methylenetetrahydrofolate + NADPH + H+ => NADP+ + 5,6,7,8-Tetrahydrofolate + DTMP in the cytosol. _RXN_8850, encoded by G-12103 or G-12110 or G-12111 or G185E-7003.
- Formate + UTP + H+ => DUTP + CO2 + H2O in the cytosol. _RXN0_724, encoded by EG11417.
- Formate + ATP + H+ => CO2 + DATP + H2O in the cytosol. _RXN0_745, encoded by EG11417.
- DADP + ATP <=> DATP + ADP in the cytosol. _DADPKIN_RXN, encoded by HS04463 or HS00300 or AT4G09320 or YKL067W or EG10650.
- Formate + GTP + H+ => DGTP + CO2 + H2O in the cytosol. _RXN0_746, encoded by EG11417.
- DGDP + ATP <=> DGTP + ADP in the cytosol. _DGDPKIN_RXN, encoded by HS04463 or HS00300 or AT4G09320 or YKL067W or EG10650 or EG10032.
- 5-Amino-1-(5-Phospho-D-ribosyl)imidazole-4-carboxamide + Formate + ATP => 5-Formamido-1-(5-phospho-D-ribosyl)imidazole-4-carboxamide + ADP + Phosphate in the cytosol. _RXN_10066, encoded by G-11182.
- (S)-S-adenosyl-L-methionine + 3-[(1-carboxylatovinyl)oxy]benzoate + H2O <=> 3-{3-[(2R,3S,4R,5R)-5-(6-amino-9H-purin-9-yl)-3,4-dihydroxytetrahydrofuran-2-yl]propanoyl}benzoic acid + L-Methionine + Bicarbonate + H+ in the cytosol. _RXN_15264, encoded by G-17947.
- 3-{3-[(2R,3S,4R,5R)-5-(6-amino-9H-purin-9-yl)-3,4-dihydroxytetrahydrofuran-2-yl]propanoyl}benzoic acid + H2O => De-hypoxanthine futalosine + Adenine in the cytosol. _RXN_12346, encoded by G-12800 or G-44284 or HP0089.
- 3-{3-[(2R,3S,4R,5R)-5-(6-amino-9H-purin-9-yl)-3,4-dihydroxytetrahydrofuran-2-yl]propanoyl}benzoic acid + H2O + H+ => Futalosine + Ammonia in the cytosol. _RXN_14910, encoded by G-17733.
- Futalosine + H2O => De-hypoxanthine futalosine + Hypoxanthine in the cytosol. _RXN_9780, encoded by G-10895.
- 2 ATP + L-Glutamine + Bicarbonate + H2O => 2 ADP + Carbamoyl phosphate + L-Glutamate + 2 H+ + Phosphate in the cytosol. _CARBPSYN_RXN, encoded by EG10135 or EG10134 or YOR303W or YJR109C or YJL130C or BSU15510 or BSU15520 or HS01483 or G-297 or G-296.
- N2-Acetyl-L-ornithine + Carbamoyl phosphate <=> H+ + (2S)-2-(acetylamino)-5-[(aminocarbonyl)amino]pentanoic acid + Phosphate in the cytosol. _2139_RXN, encoded by G-9346.
- (2S)-2-(acetylamino)-5-[(aminocarbonyl)amino]pentanoic acid + H2O => L-Citrulline + Acetate in the cytosol. _RXN_7933, encoded by G-9347.
- 1-deoxy-1-(N6-lysino)-D-fructose + Carbamoyl phosphate <=> H+ + N-Carbamoyl-L-aspartate + Phosphate in the cytosol. _ASPCARBTRANS_RXN, encoded by G-209 or HS01483 or AT3G20330 or BSU15490 or YJL130C or EG10811 or EG10805.
- H+ + N-Carbamoyl-L-aspartate <=> (S)-Dihydroorotate + H2O in the cytosol. _DIHYDROOROT_RXN, encoded by HS01483 or BSU15500 or YLR420W or EG10806.
- Carbamoyl phosphate + ADP <=> Carbamate + ATP in the cytosol. _RXN_14196, encoded by G-44130 or G-150.
- Carbamate + 2 H+ => Ammonia + CO2 in the cytosol. _RXN0_5222, encoded by G-14985.
- L-Glutamate <=> (2S,3S)-2-amino-3-methylbutanedioate in the cytosol. _METHYLASPARTATE_MUTASE_RXN, encoded by G-681 or G-682 or G-9243 or G-12546 or G-12547.
- TRNA (Glu) + L-Glutamate + ATP => L-Glutamyl-tRNA(Glu) + Diphosphate + AMP in the cytosol. _GLURS_RXN, encoded by G-10660 or G-10739 or EG10407.
- L-Glutamyl-tRNA(Glu) + NADPH + H+ => L-Glutamate 1-semialdehyde + NADP+ + TRNA (Glu) in the cytosol. _GLUTRNAREDUCT_RXN, encoded by AT1G09940 or AT1G58290 or EG10427.
- L-Glutamate 1-semialdehyde => 5-Amino-4-oxopentanoate in the cytosol. _GSAAMINOTRANS_RXN, encoded by AT5G63570 or G-10076 or EG10432.
- 2 5-Amino-4-oxopentanoate => Porphobilinogen + H+ + 2 H2O in the cytosol. _PORPHOBILSYNTH_RXN, encoded by G-9030 or G-10084 or HS07501 or EG10428.
- 4 Porphobilinogen + H2O => 4 Ammonia + Hydroxymethylbilane in the cytosol. _OHMETHYLBILANESYN_RXN, encoded by AT5G08280 or G-9032 or HS07607 or EG10429.
- Hydroxymethylbilane <=> Uroporphyrinogen III + H2O in the cytosol. _UROGENIIISYN_RXN, encoded by AT2G26540 or HS07569 or EG10430.
- 4 H+ + Uroporphyrinogen III => 4 CO2 + Coproporphyrinogen III in the cytosol. _UROGENDECARBOX_RXN, encoded by G-9033 or G-9152 or G-11371 or HS04993 or BSU10120 or EG11543.
- Coproporphyrinogen III + O2 + 2 H+ => 2 CO2 + Protoporphyrinogen IX + 2 H2O in the cytosol. _RXN0_1461, encoded by G-9034 or AT1G03475 or G-9144 or HS01369 or EG12189.
- 3 O2 + Protoporphyrinogen IX => 3 Hydrogen peroxide + Protoporphyrin in the cytosol. _PROTOPORGENOXI_RXN, encoded by AT4G01690 or G-9139 or HS07011 or G-15222 or EG11485.
- Protoporphyrin + Fe2+ => Protoheme + 2 H+ in the cytosol. _PROTOHEMEFERROCHELAT_RXN, encoded by G-9035 or G-14831 or HS00891 or G7266 or EG11735 or EG10431.
- Coproporphyrinogen III + 2 (S)-S-adenosyl-L-methionine => 2 CO2 + 2 5'-Deoxyadenosine + 2 L-Methionine + Protoporphyrinogen IX in the cytosol. _HEMN_RXN, encoded by G-44425 or EG11836.
- formylmethionine tRNA + L-Methionine + ATP <=> L-methionyl-tRNAfmet + Diphosphate + AMP in the cytosol. _RXN_16165, encoded by EG10586.
- TRNA(Met) + L-Methionine + ATP <=> L-Methionyl-tRNA (Met) + Diphosphate + AMP in the cytosol. _METHIONINE__TRNA_LIGASE_RXN, encoded by EG10586.
- ATP + L-Methionine + H2O <=> (S)-S-adenosyl-L-methionine + Phosphate + Diphosphate in the cytosol. _S_ADENMETSYN_RXN, encoded by YLR180W or YDR502C or AT1G02500 or G-6542 or G-9126 or G-10634 or G-11129 or HP0197 or HS07715 or HS09847 or HS00531 or EG10589.
- (S)-S-adenosyl-L-methionine + 6-[(4R,5R)-2-oxo-5-(sulfanylmethyl)imidazolidin-4-yl]hexanoic acid => Biotin + 5'-Deoxyadenosine + L-Methionine + H+ in the cytosol. _RXN_17473, encoded by G-80657 or G-301 or AT2G43360 or EG10118.
- a [biotin carboxyl-carrier protein]-L-lysine + Biotin + ATP => Diphosphate + AMP + a [biotin carboxyl-carrier protein]-N6-biotinyl-L-lysine + H+ in the cytosol. _BIOTINLIG_RXN, encoded by AT2G25710 or EG10123.
- 2 a [biotin carboxyl-carrier protein]-N6-biotinyl-L-lysine => a [biotin carboxyl-carrier-protein dimer]-N6-biotinyl-L-lysine in the cytosol. _RXN_7101, no gene assigned.
- Acetyl-CoA + a [carboxyl-carrier protein dimer]-N6-carboxybiotinyl-L-lysine <=> Malonyl-CoA + a [biotin carboxyl-carrier-protein dimer]-N6-biotinyl-L-lysine in the cytosol. _RXN0_5055, encoded by HS05598 or HS01211 or G185E-7559 or G185E-6463 or G-10369 or G-10368 or G-10367 or G-15073 or G-15074 or G-10474 or G-10475 or G-10476 or AT2G38040 or ATCG00500 or EG10217 or EG11647.
- Lignoceroyl-ACPs + Malonyl-CoA + H+ <=> 3-oxo-cerotoyl-ACPs + CoA + CO2 in the cytosol. _RXN_10059, encoded by G185E-6762.
- 3-oxo-cerotoyl-ACPs + NADPH + H+ <=> R-3-hydroxycerotoyl-ACPs + NADP+ in the cytosol. _RXN_10060, encoded by G185E-6762.
- R-3-hydroxycerotoyl-ACPs <=> Trans-D2-hexacos-2-enoyl-ACPs + H2O in the cytosol. _RXN_10061, encoded by G185E-6762.
- Trans-D2-hexacos-2-enoyl-ACPs + NADH + H+ <=> Cerotoyl-ACPs + NAD+ in the cytosol. _RXN_10062, encoded by G185E-6762.
- Cerotoyl-ACPs + CoA <=> 3'-phosphoadenosine 5'-{3-[(3R)-3-hydroxy-2,2-dimethyl-4-oxo-4-{[3-({2-[(hexacosanoyl)sulfanyl]ethyl}amino)-3-oxopropyl]amino}butyl] dihydrogen diphosphate} + Acyl carrier protein in the cytosol. _RXN1G_536, encoded by G185E-6762.
- Malonyl-[acp] methyl ester + Malonyl-[acyl-carrier protein] + H+ <=> 3-Ketoglutaryl-[acp] methyl ester + CO2 + Acyl carrier protein in the cytosol. _RXN_11474, no gene assigned.
- 3-Ketoglutaryl-[acp] methyl ester + NADPH + H+ <=> 3-Hydroxyglutaryl-[acyl-carrier protein] methyl ester + NADP+ in the cytosol. _RXN_11476, encoded by EG11318.
- 3-Hydroxyglutaryl-[acyl-carrier protein] methyl ester <=> Enoylglutaryl-[acyl-carrier protein] methyl ester + H2O in the cytosol. _RXN_11477, encoded by EG11284.
- Enoylglutaryl-[acyl-carrier protein] methyl ester + NADH + H+ <=> Glutaryl-[acyl-carrier protein] methyl ester + NAD+ in the cytosol. _RXN_11478, encoded by EG11528.
- Glutaryl-[acyl-carrier protein] methyl ester + Malonyl-[acyl-carrier protein] + H+ <=> 3-Ketopimeloyl-[acp] methyl ester + CO2 + Acyl carrier protein in the cytosol. _RXN_11479, encoded by EG10274.
- 3-Ketopimeloyl-[acp] methyl ester + NADPH + H+ <=> 3-Hydroxypimeloyl-[acyl-carrier protein] methyl ester + NADP+ in the cytosol. _RXN_11480, encoded by EG11318.
- 3-Hydroxypimeloyl-[acyl-carrier protein] methyl ester <=> Enoylpimeloyl-[acyl-carrier protein] methyl ester + H2O in the cytosol. _RXN_11481, encoded by EG11284.
- Enoylpimeloyl-[acyl-carrier protein] methyl ester + NADH + H+ <=> Pimeloyl-[acyl-carrier protein] methyl ester + NAD+ in the cytosol. _RXN_11482, encoded by EG11528.
- Pimeloyl-[acyl-carrier protein] methyl ester + H2O <=> Pimeloyl-[acyl-carrier protein] + Methanol + H+ in the cytosol. _RXN_11483, encoded by G-58840 or G-15494 or G-15495 or G-17965 or HP0287 or EG10122.
- Octadecenoyl-[acp] + Malonyl-[acyl-carrier protein] + H+ <=> 11Z-3-oxo-icos-11-enoyl-ACPs + Acyl carrier protein + CO2 in the cytosol. _RXN_16629, encoded by G-44012.
- 11Z-3-oxo-icos-11-enoyl-ACPs + NADPH + H+ <=> 3R-11Z-3-hydroxy-icos-11-enoyl-ACPs + NADP+ in the cytosol. _RXN_16630, encoded by G-44013.
- 3R-11Z-3-hydroxy-icos-11-enoyl-ACPs <=> 2E-11Z-icosa-2-11-dienoyl-ACPs + H2O in the cytosol. _RXN_16631, encoded by G-44009.
- 2E-11Z-icosa-2-11-dienoyl-ACPs + NADH + H+ <=> 11Z-icos-11-enoyl-ACPs + NAD+ in the cytosol. _RXN_16632, encoded by G-44014.
- 7Z-hexadec-7-enoyl-ACPs + Malonyl-[acyl-carrier protein] + H+ <=> 9Z-3-oxo-octadec-9-enoyl-ACPs + Acyl carrier protein + CO2 in the cytosol. _RXN_16625, encoded by G-44012.
- 9Z-3-oxo-octadec-9-enoyl-ACPs + NADPH + H+ <=> 3R-9Z-3-hydroxy-octadec-9-enoyl-ACPs + NADP+ in the cytosol. _RXN_16626, encoded by G-44013.
- 3R-9Z-3-hydroxy-octadec-9-enoyl-ACPs <=> 2E-9Z-octadeca-2-9-dienoyl-ACPs + H2O in the cytosol. _RXN_16627, encoded by G-44009.
- 2E-9Z-octadeca-2-9-dienoyl-ACPs + NADH + H+ <=> Octadecenoyl-[acp] + NAD+ in the cytosol. _RXN_16628, encoded by G-44014.
- 5Z-tetradec-5-enoyl-ACPs + Malonyl-[acyl-carrier protein] + H+ <=> 7Z-3-oxo-hexadec-7-enoyl-ACPs + Acyl carrier protein + CO2 in the cytosol. _RXN_16621, encoded by G-44012.
- 7Z-3-oxo-hexadec-7-enoyl-ACPs + NADPH + H+ <=> 3R-7Z-3-hydroxy-hexadec-7-enoyl-ACPs + NADP+ in the cytosol. _RXN_16622, encoded by G-44013.
- 3R-7Z-3-hydroxy-hexadec-7-enoyl-ACPs <=> 2E-7Z-hexadeca-2-7-dienoyl-ACPs + H2O in the cytosol. _RXN_16623, encoded by G-44009.
- 2E-7Z-hexadeca-2-7-dienoyl-ACPs + NADH + H+ <=> 7Z-hexadec-7-enoyl-ACPs + NAD+ in the cytosol. _RXN_16624, encoded by G-44014.
- 3Z-dodec-3-enoyl-ACPs + Malonyl-[acyl-carrier protein] + H+ <=> 5Z-3-oxo-tetradec-5-enoyl-ACPs + Acyl carrier protein + CO2 in the cytosol. _RXN_16615, encoded by G-44012.
- 5Z-3-oxo-tetradec-5-enoyl-ACPs + NADPH + H+ <=> 3R-5Z-3-hydroxy-tetradec-5-enoyl-ACPs + NADP+ in the cytosol. _RXN_16616, encoded by G-44013.
- 3R-5Z-3-hydroxy-tetradec-5-enoyl-ACPs <=> 2E-5Z-tetradeca-2-5-dienoyl-ACPs + H2O in the cytosol. _RXN_16619, encoded by G-44009.
- 2E-5Z-tetradeca-2-5-dienoyl-ACPs + NADH + H+ <=> 5Z-tetradec-5-enoyl-ACPs + NAD+ in the cytosol. _RXN_16620, encoded by G-44014.
- Cis-delta-3-decenoyl-ACPs + Malonyl-[acyl-carrier protein] + H+ <=> a (5Z)-3-oxo-dodec-5-enoyl-[acp] + Acyl carrier protein + CO2 in the cytosol. _RXN0_2141, encoded by G-44022 or HP0558 or EG10274.
- a cis-keto-C60-meroacyl-[acp] + ATP + H2O <=> CPD1G-360 + Diphosphate + Acyl carrier protein in the cytosol. _RXN1G_4142, encoded by G185E-8097.
- a trans-methoxy-C60-meroacyl-[acp] + ATP + H2O <=> CPD1G-252 + Diphosphate + Acyl carrier protein in the cytosol. _RXN1G_4141, encoded by G185E-8097.
- a cis-methoxy-C59-meroacyl-[acp] + ATP + H2O <=> CPD1G-204 + Diphosphate + Acyl carrier protein in the cytosol. _RXN1G_4140, encoded by G185E-8097.
- a C52-alpha-meroacyl-[acp] + ATP + H2O <=> CPD1G-124 + Diphosphate + Acyl carrier protein in the cytosol. _RXN1G_3993, encoded by G185E-8097.
- a cis,cis-delta19-37-C56:2-[acp] + Malonyl-[acyl-carrier protein] + H+ <=> a cis,cis-delta21,39-3-oxo-C58:2-[acp] + Acyl carrier protein + CO2 in the cytosol. _RXN1G_582, encoded by G185E-6462.
- a cis,cis-delta17,35-C54:2-[acp] + Malonyl-[acyl-carrier protein] + H+ <=> a cis,cis-delta19,37-3-oxo-C56:2-[acp] + Acyl carrier protein + CO2 in the cytosol. _RXN1G_374, encoded by G185E-6462.
- a cis,cis-delta13,31-C50:2-[acp] + Malonyl-[acyl-carrier protein] + H+ <=> a cis,cis-delta15,33-3-oxo-C52:2-[acp] + Acyl carrier protein + CO2 in the cytosol. _RXN1G_1212, encoded by G185E-6462.